Pathway: Glycerophospholipid metabolism - Microbulbifer sp. GL-2
KEGG pathway micz00564
Organism: Microbulbifer sp. GL-2 (Prokaryotes > Bacteria > other Gammaproteobacteria > Microbulbifer)
Derived from the reference map by orthology, which does not show that the pathway is active here.
Class: Metabolism > Lipid metabolism

[Phosphatidylethanolamine (PE) biosynthesis, PA => PS => PE (module M00093, complete in this genome)]
(1) Phosphatidate => CDP-diacylglycerol. CTP + Phosphatidate <=> Diphosphate + CDP-diacylglycerol (R01799, EC 2.7.7.41). Catalysed by phosphatidate cytidylyltransferase: cdsA (GL2_00980).
(2) CDP-diacylglycerol => Phosphatidylserine. CDP-diacylglycerol + L-Serine <=> CMP + Phosphatidylserine (R01800, EC 2.7.8.8). Catalysed by CDP-diacylglycerol---serine O-phosphatidyltransferase: pssA (GL2_07600).
(3) Phosphatidylserine => Phosphatidylethanolamine. Phosphatidylserine <=> Phosphatidylethanolamine + CO2 (R02055, EC 4.1.1.65). Catalysed by phosphatidylserine decarboxylase: GL2_11070.

[Further reactions]
- 1,2-Diacyl-sn-glycerol => Phosphatidate. ATP + 1,2-Diacyl-sn-glycerol <=> ADP + Phosphatidate (R02240, EC 2.7.1.107). Catalysed by diacylglycerol kinase (ATP): dgkA (GL2_09580).
- Phosphatidylcholine => 1-Acyl-sn-glycero-3-phosphocholine. Phosphatidylcholine + H2O <=> 1-Acyl-sn-glycero-3-phosphocholine + Fatty acid (R01315, EC 3.1.1.4). Catalysed by phospholipase A1/A2: GL2_22520.
- Phosphatidylcholine => 2-Acyl-sn-glycero-3-phosphocholine. Phosphatidylcholine + H2O <=> 2-Acyl-sn-glycero-3-phosphocholine + Fatty acid (R01316, EC 3.1.1.32). Catalysed by phospholipase A1/A2: GL2_22520.
- sn-Glycero-3-phosphocholine => sn-Glycerol 3-phosphate + Choline. sn-Glycero-3-phosphocholine + H2O <=> Choline + sn-Glycerol 3-phosphate (R01030, EC 3.1.4.46). Catalysed by glycerophosphoryl diester phosphodiesterase: GL2_36760, GL2_39850, GL2_41620, GL2_05600, glpQ (GL2_07100), GL2_12470, GL2_20870, GL2_22380.
- sn-Glycerol 3-phosphate <=> Glycerone phosphate. sn-Glycerol 3-phosphate + NAD+ <=> Glycerone phosphate + NADH + H+ (R00842, EC 1.1.1.94). Catalysed by glycerol-3-phosphate dehydrogenase (NAD(P)+): gpsA (GL2_24870).
- sn-Glycerol 3-phosphate <=> Glycerone phosphate. sn-Glycerol 3-phosphate + NADP+ <=> Glycerone phosphate + NADPH + H+ (R00844, EC 1.1.1.94). Catalysed by glycerol-3-phosphate dehydrogenase (NAD(P)+): gpsA.
- sn-Glycerol 3-phosphate <=> Glycerone phosphate. sn-Glycerol 3-phosphate + FAD <=> Glycerone phosphate + FADH2 (R00848, EC 1.1.5.3). Catalysed by glycerol-3-phosphate dehydrogenase: glpD (GL2_05610).
- sn-Glycerol 3-phosphate => CDP-glycerol. CTP + sn-Glycerol 3-phosphate <=> Diphosphate + CDP-glycerol (R00856, EC 2.7.7.39). Catalysed by glycerol-3-phosphate cytidylyltransferase: GL2_04630.
- Phosphatidylserine => 2-Acyl-sn-glycero-3-phosphoserine. Phosphatidylserine + H2O <=> 2-Acyl-sn-glycero-3-phosphoserine + Fatty acid (R04034, EC 3.1.1.32). Catalysed by phospholipase A1/A2: GL2_22520.
- Phosphatidylethanolamine => 1-Acyl-sn-glycero-3-phosphoethanolamine. Phosphatidylethanolamine + H2O <=> 1-Acyl-sn-glycero-3-phosphoethanolamine + Fatty acid (R02053, EC 3.1.1.4). Catalysed by phospholipase A1/A2: GL2_22520.
- sn-Glycero-3-phosphoethanolamine => Ethanolamine + sn-Glycerol 3-phosphate. sn-Glycero-3-phosphoethanolamine + H2O <=> Ethanolamine + sn-Glycerol 3-phosphate (R01470, EC 3.1.4.46). Catalysed by glycerophosphoryl diester phosphodiesterase: GL2_36760, GL2_39850, GL2_41620, GL2_05600, glpQ, GL2_12470, GL2_20870, GL2_22380.
- Phosphatidylethanolamine => 2-Acyl-sn-glycero-3-phosphoethanolamine. Phosphatidylethanolamine + H2O <=> 2-Acyl-sn-glycero-3-phosphoethanolamine + Fatty acid (R02054, EC 3.1.1.32). Catalysed by phospholipase A1/A2: GL2_22520.
- CDP-diacylglycerol => Phosphatidylglycerophosphate. CDP-diacylglycerol + sn-Glycerol 3-phosphate <=> CMP + Phosphatidylglycerophosphate (R01801, EC 2.7.8.5). Catalysed by CDP-diacylglycerol---glycerol-3-phosphate 3-phosphatidyltransferase: GL2_34370.
- Phosphatidylglycerophosphate => Phosphatidylglycerol. Phosphatidylglycerophosphate + H2O <=> Phosphatidylglycerol + Orthophosphate (R02029, EC 3.1.3.27). Catalysed by phosphatidylglycerophosphatase A: pgpA (GL2_19480).

[Modules complete in this genome]
- Phosphatidylethanolamine (PE) biosynthesis, PA => PS => PE (M00093)
